ALANINE AND ASPARTATE METABOLISM in an organism or community that the file does not name
Subsystem of Reduced_model_CF_ZeLa_P4_Bio146 (LewisLabUCSD/iCHO3K), a genome-scale metabolic model of an organism or community that the file does not name. It holds 7 reactions and 7 genes.

- l-asparagine + h2o => l-aspartate(1-) + ammonium in the mitochondrion. L-asparaginase (mitochondrial) (EC 3.5.1.1, 3.5.1.38, 3.5.5.4), encoded by Asrgl1.
- l-aspartate(1-) + 2-oxoglutarate <=> l-glutamate(1-) + oxaloacetate in the mitochondrion. aspartate transaminase (EC 2.6.1.1), encoded by Got2.
- h2o + 2-oxoglutaramate => ammonium + 2-oxoglutarate in the cytosol. 2-Oxoglutaramate amidohydrolase (EC 3.5.1.111, 3.5.1.3), encoded by Nit2.
- l-aspartate(1-) + 2-oxoglutarate <=> l-glutamate(1-) + oxaloacetate in the cytosol. aspartate transaminase (EC 2.6.1.1), encoded by Got1 or Got1l1.
- l-alanine <=> d-alanine in the cytosol. alanine racemase (EC 5.1.1.1), encoded by Plpbp.
- l-asparagine + h2o => l-aspartate(1-) + ammonium in the cytosol. L-asparaginase (EC 3.5.1.1, 3.5.1.38, 3.5.5.4), encoded by Asrgl1.
- l-aspartate(1-) + atp c10h12n5o13p3 + h2o + l-glutamine => amp c10h12n5o7p + H+ + diphosphate + l-asparagine + l-glutamate(1-) in the cytosol. asparagine synthase (glutamine-hydrolysing) (EC 6.3.5.4), encoded by Asns.

Genes: Asrgl1, Asns, Got1, Got1l1, Got2, Nit2, Plpbp